De Novo Triacylglycerol Biosynthesis TG(20:2(11Z,14Z)/20:4(5Z,8Z,11Z,14Z)/24:1(15Z)) (SMP0091798, PW092819)

Organism: Rattus norvegicus
Category: Metabolite Pathway / Metabolic

Summary
A triglyceride (TG, triacylglycerol, TAG, or triacylglyceride) is an ester derived from glycerol and three fatty acids. Triglycerides are the main constituents of body fat in humans and other animals, as well as vegetable fat. They are also present in the blood to enable the bidirectional transference of adipose fat and blood glucose from the liver, and are a major component of human skin oils (Wikipedia). De novo biosynthesis of triglycerides is also known as the phosphatidic acid pathway, and it is mainly associated with the liver and adipose tissue. All membrane-localized enzymes are coloured dark green in the image. First, dihydroxyacetone phosphate (or glycerone phosphate) from glycolysis is used by the cytosolic enzyme glycerol-3-phosphate dehydrogenase [NAD(+)] to synthesize sn-glycerol 3-phosphate. Second, the mitochondrial outer membrane enzyme glycerol-3-phosphate acyltransferase esterifies an acyl-group to the sn-1 position of sn-glycerol 3-phosphate to form 1-acyl-sn-glycerol 3-phosphate (lysophosphatidic acid or LPA). The next three steps are localized to the endoplasmic reticulum membrane. The enzyme 1-acyl-sn-glycerol-3-phosphate acyltransferase converts LPA into phosphatidic acid (1,2-diacyl-sn-glycerol 3-phosphate) by esterifying an acyl-group to the sn-2 position of the glycerol backbone. Next, magnesium-dependent phosphatidate phosphatase catalyzes the conversion of phosphatidic acid into diacylglycerol. Last, the enzyme diacylglycerol O-acyltransferase synthesizes triacylglycerol from diacylglycerol and a fatty acyl-CoA.

Proteins
Glycerol-3-phosphate dehydrogenase [NAD(+)] (Gpd1l, D3ZAP9); Glycerol-3-phosphate acyltransferase 2, mitochondrial (Gpat2, D3ZI76); 1-acylglycerol-3-phosphate O-acyltransferase 1; Lipin 2; Diacylglycerol O-acyltransferase 1 (Dgat1, Q9ERM3)

Metabolites
Arachidonyl-CoA; Coenzyme A; DG(20:2(11Z,14Z)/20:4(5Z,8Z,11Z,14Z)/0:0); Dihydroxyacetone phosphate; Eicosadienoyl-CoA; Glycerol 3-phosphate; Hydrogen Ion; LPA(20:2(11Z,14Z)/0:0); NAD; NADH; Nervonoyl-CoA; PA(20:2(11Z,14Z)/20:4(5Z,8Z,11Z,14Z)); Phosphate; TG(20:2(11Z,14Z)/20:4(5Z,8Z,11Z,14Z)/24:1(15Z)); Water

Reactions
1. NADH + Dihydroxyacetone phosphate + Hydrogen Ion => NAD + Glycerol 3-phosphate; enzyme: Glycerol-3-phosphate dehydrogenase [NAD(+)], cytoplasmic (Gpd1l)
2. Eicosadienoyl-CoA + Glycerol 3-phosphate => Coenzyme A + LPA(20:2(11Z,14Z)/0:0); enzyme: Glycerol-3-phosphate acyltransferase 2, mitochondrial (Gpat2)
3. Transport: LPA(20:2(11Z,14Z)/0:0) [Mitochondrial Outer Membrane] => LPA(20:2(11Z,14Z)/0:0) [Endoplasmic Reticulum Membrane]
4. Arachidonyl-CoA + LPA(20:2(11Z,14Z)/0:0) => Coenzyme A + PA(20:2(11Z,14Z)/20:4(5Z,8Z,11Z,14Z)); enzyme: 1-acylglycerol-3-phosphate O-acyltransferase 1
5. Water + PA(20:2(11Z,14Z)/20:4(5Z,8Z,11Z,14Z)) => DG(20:2(11Z,14Z)/20:4(5Z,8Z,11Z,14Z)/0:0) + Phosphate; enzyme: Lipin 2
6. Nervonoyl-CoA + DG(20:2(11Z,14Z)/20:4(5Z,8Z,11Z,14Z)/0:0) => Coenzyme A + TG(20:2(11Z,14Z)/20:4(5Z,8Z,11Z,14Z)/24:1(15Z)); enzyme: Diacylglycerol O-acyltransferase (Dgat1)

Linked pathways
Glycolysis via Dihydroxyacetone phosphate

References
PMID 15057822, PMID 22673903